A KEGG organism pathway
Organism: Chryseobacterium sp. KCF3-3 (Prokaryotes > Bacteria > Bacteroidota > Chryseobacterium)
Projected from a reference pathway through KEGG orthologs, so not all of it need apply to this organism.
Only part of this genome's gene assignments is listed here.

## Genes
ruvC (KCF3NO3_10940): crossover junction endodeoxyribonuclease RuvC [K01159; EC 3.1.21.10]
dnaB (KCF3NO3_19010): replicative DNA helicase [K02314; EC 5.6.2.3]
dnaG (KCF3NO3_28910): DNA primase [K02316; EC 2.7.7.101]
polA (KCF3NO3_26560): DNA polymerase I [K02335; EC 2.7.7.7]
dnaE_1 (KCF3NO3_29470): DNA polymerase III subunit alpha [K02337; EC 2.7.7.7]
dnaE_2 (KCF3NO3_33490): DNA polymerase III subunit alpha [K02337; EC 2.7.7.7]
dnaN (KCF3NO3_45950): DNA polymerase III subunit beta [K02338; EC 2.7.7.7]
holA (KCF3NO3_32490): DNA polymerase III subunit delta [K02340; EC 2.7.7.7]
KCF3NO3_13230: exonuclease domain-containing protein [K02342; EC 2.7.7.7]
dnaX (KCF3NO3_35840): DNA polymerase III subunit gamma/tau [K02343; EC 2.7.7.7]
KCF3NO3_33400: type IA DNA topoisomerase [K03169; EC 5.6.2.1]
KCF3NO3_22810: SbcC/MukB-like Walker B domain-containing protein [K03546]
KCF3NO3_22820: exonuclease SbcCD subunit D [K03547]
ruvA (KCF3NO3_22570): Holliday junction branch migration protein RuvA [K03550]
ruvB (KCF3NO3_09760): holliday junction DNA helicase RuvB [K03551; EC 5.6.2.4]
recA (KCF3NO3_08160): recombination protein RecA [K03553]
recF (KCF3NO3_46600): DNA replication and repair protein RecF [K03629]
recN (KCF3NO3_13020): DNA repair protein RecN (Recombination protein N) [K03631]
KCF3NO3_07220: ATP-dependent DNA helicase RecQ [K03654; EC 5.6.2.4]
KCF3NO3_25770: 3'-5' exonuclease [K03657; EC 5.6.2.4]
priA (KCF3NO3_30240): primosomal protein N' (replication factor Y) (superfamily II helicase) [K04066; EC 5.6.2.4]
recJ (KCF3NO3_21110): single-stranded-DNA-specific exonuclease [K07462; EC 3.1.-.-]

Name of this pathway: Homologous recombination - Chryseobacterium sp. KCF3-3
KEGG pathway chrk03440
Class: Genetic Information Processing > Replication and repair

Homologous recombination (HR) is essential for the accurate repair of DNA double-strand breaks (DSBs), potentially lethal lesions. HR takes place in the late S-G2 phase of the cell cycle and involves the generation of a single-stranded region of DNA, followed by strand invasion, formation of a Holliday junction, DNA synthesis using the intact strand as a template, branch migration and resolution. It is investigated that RecA/Rad51 family proteins play a central role. The breast cancer susceptibility protein Brca2 and the RecQ helicase BLM (Bloom syndrome mutated) are tumor suppressors that maintain genome integrity, at least in part, through HR.
